546275.3 (emmamglass/ProbioticsAndWomensHealth): Glycerophospholipid metabolism
Organism: Fusobacterium periodonticum ATCC 33693
14 reactions and 15 genes.
The model file names no subsystems; reactions are grouped by the subsystem or pathway that their identifiers have in BiGG, VMH, KEGG or MetaCyc, so a group may be only a fragment of its pathway.
Gene identifiers with a prefix, such as lbj:LBJ_1632, appear to be sequence matches in KEGG and can belong to other species.

reaction | equation | compartment | EC | gene rule | PMID
Phsophatidyl-L-serine carboxy-lyase | ps_BS + H+ <=> Phosphatidylethanolamine + CO2 | cytosol | 4.1.1.65 | lbj:LBJ_1632 or lbi:LEPBI_I2554 or fpd:CTM68_07930 or lbl:LBL_1850 | -
CTP:phosphatidate cytidyltransferase | 1,2-diacyl-sn-glycerol 3-phosphate + CTP <=> PPi + CDP-diacylglycerol | cytosol | 2.7.7.41 | fpd:CTM68_02195 or fpei:C4N17_05400 | -
CDPdiacylglycerol:sn-glycerol-3-phosphate 3-phosphatidyltransferase | CDP-diacylglycerol + Glycerol-3-phosphate <=> Phosphatidylglycerophosphate + CMP + H+ | cytosol | 2.7.8.5 | fpei:C4N17_06690 or fpei:C4N17_08605 | -
Phosphatidylglycerophosphate phosphohydrolase | H2O + Phosphatidylglycerophosphate <=> Phosphate + Phosphatidylglycerol | cytosol | 3.1.3.27 | fpd:CTM68_09045 | -
cardiolipin synthase | 2 Phosphatidylglycerol <=> Glycerol + Cardiolipin | cytosol | 2.7.8.- | fpd:CTM68_03070 | -
L-2-Lysophosphatidylethanolamine aldehydohydrolase | L-1-Lysophosphatidylethanolamine + H2O <=> Carboxylic acid + H+ + Glycerophosphoethanolamine | cytosol | 3.1.1.5 | aym:YM304_37040 | -
1-Acyl-sn-glycero-3-phosphoethanolamine aldehydohydrolase | L-2-Lysophosphatidylethanolamine + H2O <=> Carboxylic acid + H+ + Glycerophosphoethanolamine | cytosol | 3.1.1.5 | aym:YM304_37040 | -
2-Lysophosphatidylcholine Acylhydrolase | 2-Lysolecithin + H2O <=> Carboxylic acid + H+ + Glycerophosphocholine | cytosol | 3.1.1.5 | aym:YM304_37040 | -
Sn-Glycero-3-Phosphocholine Glycerophosphohydrolase | Glycerophosphocholine + H2O => Choline + H+ + Glycerol-3-phosphate | cytosol | 3.1.4.2, 3.1.4.46 | fpei:C4N17_08140 or fpei:C4N17_02645 | -
RXN-6841 | FAD + Glycerol-3-phosphate <=> Glycerone-phosphate + FADH2 | cytosol | 1.1.5.3, 1.1.99.5 | fpd:CTM68_03165 | -
1.1.1.8-RXN | NAD + Glycerol-3-phosphate <=> NADH + H+ + Glycerone-phosphate | cytosol | 1.1.1.8, 1.1.1.94 | fpd:CTM68_03490 | -
Glycerol-3-Phosphate Dehydrogenase (Nad(P)+)-(Nadp) | NADP + Glycerol-3-phosphate <=> NADPH + H+ + Glycerone-phosphate | cytosol | 1.1.1.94 | fpd:CTM68_03490 | -
2-Acyl-sn-glycero-3-phosphocholine acylhydrolase | 3-Lysolecithin + H2O <=> H+ + Glycerophosphocholine + Fatty acid | cytosol | 3.1.1.5 | aym:YM304_37040 | -
Glycerophosphodiester phosphodiesterase (Glycerophosphoethanolamine) | Glycerophosphoethanolamine + H2O => Glycerol-3-phosphate + Aminoethanol + H+ | cytosol | 3.1.4.2, 3.1.4.46 | fpei:C4N17_08140 or fpei:C4N17_02645 | -